Path2Models BMID000000141082: Folate biosynthesis
Organism: Melissococcus plutonius (strain ATCC 35311 / CIP 104052 / LMG 20360 / NCIMB 702443)
11 reactions and 4 genes.
The model assigns no subsystems; reactions are grouped by the KEGG pathway of their KEGG reaction, so a group may be only a fragment of its pathway. Arrows are two-way because the pipeline did not curate directions.

reaction | equation | compartment | EC | gene rule | PMID
dihydrofolate:NAD+ oxidoreductase | H(+) + NADH(2-) + folate <-> dihydrofolate(2-) + NAD(+) | intracellular | 1.5.1.3 | MPTP_1081 | -
5,6,7,8-tetrahydrofolate:NAD+ oxidoreductase | H(+) + NADH(2-) + dihydrofolate(2-) <-> (6S)-5,6,7,8-tetrahydrofolate + NAD(+) | intracellular | 1.5.1.3 | MPTP_1081 | -
5,6,7,8-tetrahydrofolate:NAD+ oxidoreductase | 2 H(+) + 2 NADH(2-) + folate <-> (6S)-5,6,7,8-tetrahydrofolate + 2 NAD(+) | intracellular | 1.5.1.3 | MPTP_1081 | -
5,6,7,8-tetrahydrofolate:NADP+ oxidoreductase | H(+) + dihydrofolate(2-) + NADPH <-> NADP(+) + (6S)-5,6,7,8-tetrahydrofolate | intracellular | 1.5.1.3 | MPTP_1081 or MetaCyc_GH20_1081_MONOMER | -
dihydrofolate:NADP+ oxidoreductase | H(+) + NADPH + folate <-> dihydrofolate(2-) + NADP(+) | intracellular | 1.5.1.3 | MPTP_1081 | -
7,8-dihydropteroate:L-glutamate ligase (ADP-forming) | H(+) + dihydrofolate(2-) + ADP + phosphate <-> ATP + L-glutamate + 7,8-dihydropteroate | intracellular | 6.3.2.12, 6.3.2.17 | MPTP_0179 or MetaCyc_GH20_179_MONOMER | -
2-amino-4-hydroxy-6-hydroxymethyl-7,8-dihydropteridine-diphosphate:4-aminobenzoate 2-amino-4-hydroxydihydropteridine-6-methenyltransferase | 2-Amino-4-hydroxy-6-hydroxymethyl-7,8-dihydropteridine diphosphate + 4-aminobenzoate <-> diphosphate(3-) + 7,8-dihydropteroate | intracellular | 2.5.1.15 | - | -
Tetrahydrofolyl-[Glu](n):L-glutamate gamma-ligase (ADP-forming) | Tetrahydrofolyl-[Glu](n) + ATP + L-glutamate <-> Tetrahydrofolyl-[Glu](n) + ADP + phosphate | intracellular | 6.3.2.17 | MPTP_0179 | -
Tetrahydrofolate:L-glutamate gamma-ligase (ADP-forming) | ATP + (6S)-5,6,7,8-tetrahydrofolate + L-glutamate <-> a tetrahydrofolate-glutamate + ADP + phosphate | intracellular | 6.3.2.17 | MPTP_0179 | -
5,6,7,8-tetrahydrofolate:NADP+ oxidoreductase | 2 H(+) + 2 NADPH + folate <-> 2 NADP(+) + (6S)-5,6,7,8-tetrahydrofolate | intracellular | 1.5.1.3 | MPTP_1081 | -
7-aminomethyl-7-carbaguanine:NADP+ oxidoreductase | 3 H(+) + 7-cyano-7-deazaguanine + 2 NADPH <-> 7-ammoniomethyl-7-deazaguanine + 2 NADP(+) | intracellular | 1.7.1.13 | - | -

Genes: MPTP_1081, MetaCyc_GH20_1081_MONOMER, MPTP_0179, MetaCyc_GH20_179_MONOMER